L-arginine biosynthesis I (via L-ornithine) in Faecalibacterium prausnitzii
Subsystem of Generated by homology with MetaCyc database (JunGeng/Microbiota-D3), a genome-scale metabolic model of Faecalibacterium prausnitzii. It holds 4 reactions and 6 genes.

1. carbamoyl phosphate synthase;carbamoyl-phosphate synthetase;carbamoyl phosphate synthetase;glutamine-dependent carbamoyl-phosphate synthase;carbamoyl-phosphate synthase (glutamine-hydrolysing), EC 6.3.5.5
   2 ATP + L-glutamine + hydrogencarbonate + H2O → 2 ADP + carbamoyl phosphate + L-glutamate + 2 H+ + phosphate  (system)
   Genes: WP_005929265.1 or WP_005929268.1
   Rhea 18634; KEGG R00575

2. L-ornithine carbamoyltransferase;ornithine carbamoyltransferase, catabolic, EC 2.1.3.3
   carbamoyl phosphate + L-ornithine ⇌ L-citrulline + H+ + phosphate  (system)
   Genes: WP_005928855.1 or WP_005929339.1
   Rhea 19516; KEGG R01398

3. arginosuccinate synthetase;argininosuccinate synthase, EC 6.3.4.5
   ATP + L-aspartate + L-citrulline → AMP + L-arginino-succinate + diphosphate + H+  (system)
   Genes: WP_005928879.1
   Rhea 10932; KEGG R01954

4. argininosuccinate lyase;argininosuccinase, EC 4.3.2.1
   L-arginino-succinate ⇌ L-arginine + fumarate  (system)
   Genes: WP_005928872.1
   Rhea 24023; KEGG R01086